Mada106 (Talon-Jost/SynCom): di-myo-inositol phosphate biosynthesis
Organism: an organism or community that the file does not name
4 reactions and 1 gene.

reaction | equation | compartment | EC | gene rule | PMID
1D-myo-inositol-3-phosphate lyase (isomerizing) | D-glucose-6-phosphate <=> Inositol 3-phosphate | cytosol | 5.5.1.4 | gnl_DSMZ_unitig_0_quiver_consensus_3224815_3225918 | -
1D-myo-inositol-3-phosphate lyase (isomerizing) | 6-O-phosphonato-alpha-D-glucopyranose <=> Inositol 3-phosphate | cytosol | 5.5.1.4 | gnl_DSMZ_unitig_0_quiver_consensus_3224815_3225918 | -
1D-myo-inositol-3-phosphate lyase (isomerizing) | beta-D-Glucose 6-phosphate <=> Inositol 3-phosphate | cytosol | 5.5.1.4 | gnl_DSMZ_unitig_0_quiver_consensus_3224815_3225918 | -
myo-Inositol Synthesis | H2O + D-glucose-6-phosphate => Phosphate + L-Inositol | cytosol | 5.5.1.4 | gnl_DSMZ_unitig_0_quiver_consensus_3224815_3225918 | -